# De Novo Triacylglycerol Biosynthesis TG(14:0/16:0/20:4(5Z,8Z,11Z,14Z)) (SMP0088013, PW089032)

Organism: Rattus norvegicus
Category: Metabolic

## Reactions
1. NADH + Dihydroxyacetone phosphate + Hydrogen Ion => NAD + Glycerol 3-phosphate; catalyst: Glycerol-3-phosphate dehydrogenase [NAD(+)], cytoplasmic (Gpd1l)
2. Tetradecanoyl-CoA + Glycerol 3-phosphate => Coenzyme A + LPA(14:0/0:0); catalyst: Glycerol-3-phosphate acyltransferase 2, mitochondrial (Gpat2)
3. Transport: LPA(14:0/0:0) [Mitochondrial Outer Membrane] => LPA(14:0/0:0) [Endoplasmic Reticulum Membrane]
4. Palmityl-CoA + LPA(14:0/0:0) => Coenzyme A + PA(14:0/16:0); catalyst: 1-acylglycerol-3-phosphate O-acyltransferase 1
5. Water + PA(14:0/16:0) => DG(14:0/16:0/0:0) + Phosphate; catalyst: Lipin 2
6. Arachidonyl-CoA + DG(14:0/16:0/0:0) => Coenzyme A + TG(14:0/16:0/20:4(5Z,8Z,11Z,14Z)); catalyst: Diacylglycerol O-acyltransferase (Dgat1)

## Linked pathways
Glycolysis via Dihydroxyacetone phosphate

## Proteins
Glycerol-3-phosphate dehydrogenase [NAD(+)] (Gpd1l, D3ZAP9); Glycerol-3-phosphate acyltransferase 2, mitochondrial (Gpat2, D3ZI76); 1-acylglycerol-3-phosphate O-acyltransferase 1; Lipin 2; Diacylglycerol O-acyltransferase 1 (Dgat1, Q9ERM3)

## Metabolites
Arachidonyl-CoA; Coenzyme A; DG(14:0/16:0/0:0); Dihydroxyacetone phosphate; Glycerol 3-phosphate; Hydrogen Ion; LPA(14:0/0:0); NAD; NADH; PA(14:0/16:0); Palmityl-CoA; Phosphate; TG(14:0/16:0/20:4(5Z,8Z,11Z,14Z)); Tetradecanoyl-CoA; Water

## Description
A triglyceride (TG, triacylglycerol, TAG, or triacylglyceride) is an ester derived from glycerol and three fatty acids. Triglycerides are the main constituents of body fat in humans and other animals, as well as vegetable fat. They are also present in the blood to enable the bidirectional transference of adipose fat and blood glucose from the liver, and are a major component of human skin oils (Wikipedia). De novo biosynthesis of triglycerides is also known as the phosphatidic acid pathway, and it is mainly associated with the liver and adipose tissue. All membrane-localized enzymes are coloured dark green in the image. First, dihydroxyacetone phosphate (or glycerone phosphate) from glycolysis is used by the cytosolic enzyme glycerol-3-phosphate dehydrogenase [NAD(+)] to synthesize sn-glycerol 3-phosphate. Second, the mitochondrial outer membrane enzyme glycerol-3-phosphate acyltransferase esterifies an acyl-group to the sn-1 position of sn-glycerol 3-phosphate to form 1-acyl-sn-glycerol 3-phosphate (lysophosphatidic acid or LPA). The next three steps are localized to the endoplasmic reticulum membrane. The enzyme 1-acyl-sn-glycerol-3-phosphate acyltransferase converts LPA into phosphatidic acid (1,2-diacyl-sn-glycerol 3-phosphate) by esterifying an acyl-group to the sn-2 position of the glycerol backbone. Next, magnesium-dependent phosphatidate phosphatase catalyzes the conversion of phosphatidic acid into diacylglycerol. Last, the enzyme diacylglycerol O-acyltransferase synthesizes triacylglycerol from diacylglycerol and a fatty acyl-CoA.